Vitamin B2 metabolism in Klebsiella pneumoniae ATCC BAA 1705
Subsystem of AGORA2 Klebsiella pneumoniae ATCC BAA 1705, a genome-scale metabolic model of Klebsiella pneumoniae ATCC BAA 1705, version 2.01. It holds 16 reactions and 23 genes.
Reactions are grouped by the subsystem they have in other AGORA2 strains.

reaction | equation | compartment | EC | gene rule | PMID
3,4-Dihydroxy-2-butanone-4-phosphate synthase | D-ribulose 5-phosphate(2-) -> 3,4-dihydroxy-2-butanone 4-phosphate + Formate + H+ | cytoplasm | 4.1.99.12 | 1276652.3."812_6.peg or 1276652.3.90_6".peg | -
riboflavin synthase | 4-(1-D-Ribitylamino)-5-aminouracil + 3,4-dihydroxy-2-butanone 4-phosphate -> 6,7-Dimethyl-8-(1-D-ribityl)lumazine + 2 H2O + phosphate | cytoplasm | 2.5.1.9 | 1276652.3.2028_8.peg | -
riboflavin synthase | 2 6,7-Dimethyl-8-(1-D-ribityl)lumazine -> 4-(1-D-Ribitylamino)-5-aminouracil + Riboflavin | cytoplasm | 2.5.1.9 | 1276652.3.4224_10.peg | -
CTP:riboflavin 5-phosphotransferase | CTP + Riboflavin <-> CDP + FMN + H+ | cytoplasm | - | WP_002917950.1 | -
Acid Phosphatase (FMN) | FMN + H2O -> phosphate + Riboflavin | cytoplasm | 3.1.3.2 | WP_004151530.1 or WP_002895889.1 | -
Riboflavin Kinase | ATP + Riboflavin -> ADP + FMN + H+ | cytoplasm | 2.7.1.26 | 1276652.3.3093_17_19.peg | -
FMN Adenylyltransferase | ATP + FMN + H+ -> FAD + Diphosphate | cytoplasm | 2.7.7.2 | 1276652.3.3093_17_19.peg | -
FMN reductase | FMN + H+ + NADH -> Reduced FMN + NAD+ | cytoplasm | 1.5.1.29 | WP_002898812.1 or KPBAA1705_RS19020 | -
diaminohydroxyphosphoribosylaminopryrimidine deaminase (25drapp) | 2,5-Diamino-6-(ribosylamino)-4-(3H)-pyrimidinone 5-phosphate + H2O + H+ -> 5-Amino-6-(5-phosphoribosylamino)uracil + Ammonium | cytoplasm | 3.5.4.26 | 1276652.3.2027_2_5.peg | -
5-amino-6-(5-phosphoribosylamino)uracil reductase | 5-Amino-6-(5-phosphoribosylamino)uracil + H+ + NADPH -> 5-Amino-6-(5-phosphoribitylamino)uracil + NADP+ | cytoplasm | 1.1.1.193 | 1276652.3.2027_2_5.peg | -
pyrimidine phosphatase | 5-Amino-6-(5-phosphoribitylamino)uracil + H2O -> 4-(1-D-Ribitylamino)-5-aminouracil + phosphate | cytoplasm | 3.1.3.- | WP_002911505.1 | -
Ferroxidase | 4 Fe2+ + 4 H+ + O2 -> 4 Fe3+ + 2 H2O | cytoplasm | 1.16.3.1 | KPBAA1705_RS07615 | -
GTP cyclohydrolase II | GTP + 3 H2O -> 2,5-Diamino-6-hydroxy-4-(5-phosphoribosylamino)-pyrimidine + Formate + 2 H+ + Diphosphate | cytoplasm | 3.5.4.25 | 1276652.3.90_6.peg | -
diaminohydroxyphosphoribosylaminopyrimidine deaminase | 2,5-Diamino-6-hydroxy-4-(5-phosphoribosylamino)-pyrimidine + H2O + H+ -> 5-Amino-6-(5-phosphoribosylamino)uracil + Ammonium | cytoplasm | 3.5.4.26 | ((KPBAA1705_RS17640 or WP_004152032.1) and KPBAA1705_RS17640) or KPBAA1705_RS09185 or WP_002905525.1 | -
GTP diphosphokinase | ATP + GTP -> AMP + Guanosine 3-diphosphate 5-triphosphate + H+ | cytoplasm | 2.7.6.5 | KPBAA1705_RS25350 or KPBAA1705_RS03190 | -
5-Nucleotidase (dTMP) | H2O + NMN -> phosphate + N-Ribosylnicotinamide | cytoplasm | 3.1.3.35, 3.1.3.5, 3.1.3.89 | KPBAA1705_RS17165 or KPBAA1705_RS04650 or KPBAA1705_RS16480 | -

Genes: WP_004151530.1, WP_002895889.1, 1276652.3.2027_2_5.peg, 1276652.3."812_6.peg, 1276652.3.90_6".peg, KPBAA1705_RS17640, WP_004152032.1, KPBAA1705_RS09185, WP_002905525.1, KPBAA1705_RS07615, 1276652.3.3093_17_19.peg, WP_002898812.1, KPBAA1705_RS19020, 1276652.3.90_6.peg, KPBAA1705_RS25350, KPBAA1705_RS03190, KPBAA1705_RS17165, KPBAA1705_RS04650, KPBAA1705_RS16480, WP_002911505.1, WP_002917950.1, 1276652.3.2028_8.peg, 1276652.3.4224_10.peg